A KEGG organism pathway
Organism: Cupriavidus sp. EM10 (Prokaryotes > Bacteria > Betaproteobacteria > Cupriavidus)
Derived from the reference map by orthology, which does not show that the pathway is active here.
Only part of this genome's gene assignments is listed here.

[Reactions]
  Iminoaspartate => Quinolinate. Quinolinate + 2 H2O + Orthophosphate <=> Iminoaspartate + Glycerone phosphate (R04292, EC 2.5.1.72). Catalysed by quinolinate synthase: nadA (KLP38_13750).
  Nicotinate D-ribonucleotide <=> Nicotinate. Nicotinate D-ribonucleotide + Diphosphate + ADP + Orthophosphate <=> Nicotinate + 5-Phospho-alpha-D-ribose 1-diphosphate + ATP + H2O + H+ (R01724, EC 6.3.4.21). Catalysed by nicotinate phosphoribosyltransferase: pncB (KLP38_11390).
  Nicotinate D-ribonucleotide => Nicotinate D-ribonucleoside. Nicotinate D-ribonucleotide + H2O <=> Nicotinate D-ribonucleoside + Orthophosphate (R03346, EC 3.1.3.5). Catalysed by 5'/3'-nucleotidase: surE (KLP38_10290), surE (KLP38_26100).
  Nicotinamide => Nicotinate. Nicotinamide + H2O <=> Nicotinate + Ammonia (R01268, EC 3.5.1.19). Catalysed by nicotinamidase/pyrazinamidase: pncA (KLP38_07155).
  Nicotinamide D-ribonucleotide => Nicotinamide-beta-riboside. Nicotinamide D-ribonucleotide + H2O <=> Nicotinamide-beta-riboside + Orthophosphate (R02323, EC 3.1.3.5). Catalysed by 5'/3'-nucleotidase: surE.

The pathway described above: Nicotinate and nicotinamide metabolism - Cupriavidus sp. EM10
KEGG pathway cupe00760
Class: Metabolism > Metabolism of cofactors and vitamins
